One subsystem of model_r8 (LabFisUFV/lista-GEM), a genome-scale metabolic model of an organism or community that the file does not name: 18 reactions and 21 genes.
The model file names no subsystems; reactions are grouped by the subsystem or pathway that their identifiers have in BiGG, VMH, KEGG or MetaCyc, so a group may be only a fragment of its pathway.

1. acetyl-CoA C-acetyltransferase, EC 2.3.1.9
   2 acetyl-CoA -> acetoacetyl-CoA + CoA  (cytoplasm)
   Genes: ODQ70042.1 or ODQ73140.1 or ODQ74452.1 or ODQ76795.1
   Note: Included by getModelFromHomology

2. acetyl-CoA C-acetyltransferase, EC 2.3.1.9
   2 acetyl-CoA -> acetoacetyl-CoA + CoA  (mitochondrion)
   Genes: ODQ70042.1 or ODQ73140.1 or ODQ74452.1 or ODQ76795.1
   Note: Included by getModelFromHomology

3. aldehyde dehydrogenase (acetylaldehyde, NAD), EC 1.2.1.5
   acetaldehyde + H2O + NAD -> acetate + 2 H+ + NADH  (mitochondrion)
   Genes: ODQ69191.1 or ODQ69510.1 or ODQ70419.1 or ODQ71777.1 or ODQ72007.1 or ODQ73381.1 or ODQ75322.1
   Note: Included by getModelFromHomology

4. aldehyde dehydrogenase (acetylaldehyde, NADP), EC 1.2.1.5
   acetaldehyde + H2O + NADP(+) -> acetate + 2 H+ + NADPH  (mitochondrion)
   Genes: ODQ69191.1 or ODQ69510.1 or ODQ70419.1 or ODQ71777.1 or ODQ72007.1 or ODQ73381.1 or ODQ75322.1
   Note: Included by getModelFromHomology

5. aldehyde dehydrogenase (indole-3-acetaldehyde, NAD), EC 1.2.1.5
   H2O + indol-3-ylacetaldehyde + NAD -> 2 H+ + indole-3-acetate + NADH  (mitochondrion)
   Genes: ODQ69191.1 or ODQ69510.1 or ODQ70419.1 or ODQ71777.1 or ODQ72007.1 or ODQ73381.1 or ODQ75322.1
   Note: Included by getModelFromHomology

6. aldehyde dehydrogenase (indole-3-acetaldehyde, NADP), EC 1.2.1.5
   H2O + indol-3-ylacetaldehyde + NADP(+) -> 2 H+ + indole-3-acetate + NADPH  (mitochondrion)
   Genes: ODQ69191.1 or ODQ69510.1 or ODQ70419.1 or ODQ71777.1 or ODQ72007.1 or ODQ73381.1 or ODQ75322.1
   Note: Included by getModelFromHomology

7. Aminobutyraldehyde dehydrogenase, EC 1.2.1.5
   4-aminobutanal + H2O + NAD -> gamma-aminobutyrate + 2 H+ + NADH  (mitochondrion)
   Genes: ODQ69191.1 or ODQ69510.1 or ODQ70419.1 or ODQ71777.1 or ODQ72007.1 or ODQ73381.1 or ODQ75322.1
   Note: Included by getModelFromHomology

8. saccharopine dehydrogenase (NADP, L-glutamate forming), EC 1.5.1.10
   H+ + L-allysine + L-glutamate + NADPH -> H2O + L-saccharopine + NADP(+)  (cytoplasm)
   Genes: ODQ73895.1 or ODQ74455.1 or ODQ76371.1
   Note: Included by getModelFromHomology

9. saccharopine dehydrogenase (NAD, L-lysine forming), EC 1.5.1.7
   H2O + L-saccharopine + NAD -> 2-oxoglutarate + H+ + L-lysine + NADH  (cytoplasm)
   Genes: ODQ71335.1
   Note: Included by getModelFromHomology

10. aldehyde dehydrogenase (acetaldehyde, NADP), EC 1.2.1.4
   acetaldehyde + H2O + NADP(+) -> acetate + 2 H+ + NADPH  (cytoplasm)
   Genes: ODQ69191.1 or ODQ69510.1 or ODQ70419.1 or ODQ72007.1 or ODQ73381.1 or ODQ75322.1
   Note: Included by getModelFromHomology

11. aldehyde dehydrogenase (indole-3-acetaldehyde, NADP), EC 1.2.1.4
   H2O + indol-3-ylacetaldehyde + NADP(+) -> 2 H+ + indole-3-acetate + NADPH  (cytoplasm)
   Genes: ODQ69191.1 or ODQ69510.1 or ODQ70419.1 or ODQ72007.1 or ODQ73381.1 or ODQ75322.1
   Note: Included by getModelFromHomology

12. succinate-semialdehyde dehydrogenase (NADP), EC 1.2.1.16
   H2O + NADP(+) + succinic semialdehyde -> 2 H+ + NADPH + succinate  (cytoplasm)
   Genes: ODQ69191.1 or ODQ69510.1 or ODQ70419.1 or ODQ71777.1 or ODQ72007.1 or ODQ73381.1 or ODQ75322.1
   Note: Included by getModelFromHomology

13. 2-oxoadipate dehydrogenase, EC 1.3.8.6
   2-oxoadipic acid + CoA + NAD -> glutaryl-CoA + CO2 + NADH  (mitochondrion)
   Genes: ODQ69228.1
   Note: Included by getModelFromHomology

14. crotonyl-CoA hydratase, EC 4.2.1.17
   crotonoyl-CoA + H2O <-> (S)-3-hydroxybutanoyl-CoA  (mitochondrion)
   Genes: ODQ69730.1
   Note: Included by getModelFromHomology

15. (S)-3-Hydroxybutanoyl-CoA oxidoreductase, EC 1.1.1.35
   (S)-3-hydroxybutanoyl-CoA + NAD -> acetoacetyl-CoA + H+ + NADH  (mitochondrion)
   Genes: ODQ71633.1
   Note: Included by getModelFromHomology

16. glycine-cleavage complex (lipoamide), EC 1.2.4.2, 1.4.4.2, 1.8.1.4, 2.1.2.10, 2.3.1.61
   dihydrolipoamide + NAD -> H+ + lipoamide + NADH  (mitochondrion)
   Genes: (ODQ72966.1 and ODQ76554.1 and ODQ74141.1) or (ODQ72966.1 and ODQ76554.1 and ODQ74141.1) or ODQ74141.1
   Note: Included by getModelFromHomology

17. oxoglutarate dehydrogenase (lipoamide), EC 1.2.4.2, 1.8.1.4, 2.3.1.61
   2-oxoglutarate + H+ + lipoamide -> CO2 + S(8)-succinyldihydrolipoamide  (mitochondrion)
   Genes: ODQ72966.1 and ODQ76554.1 and ODQ74141.1
   Note: Included by getModelFromHomology

18. oxoglutarate dehydrogenase (dihydrolipoamide S-succinyltransferase), EC 1.2.4.2, 1.8.1.4, 2.3.1.61
   CoA + S(8)-succinyldihydrolipoamide -> dihydrolipoamide + succinyl-CoA  (mitochondrion)
   Genes: ODQ72966.1 and ODQ76554.1 and ODQ74141.1
   Note: Included by getModelFromHomology

Subsystem: Lysine degradation